Pathway: Bacterial chemotaxis - Escherichia coli clone D i2
KEGG pathway eld02030
Organism: Escherichia coli clone D i2 (Prokaryotes > Bacteria > Enterobacteria > Escherichia)
Projected from a reference pathway through KEGG orthologs, so not all of it need apply to this organism.
Class: Cellular Processes > Cell motility

[Interactions and regulation (reference wiring, genes placed by orthology)]
- cheA activates cheY and cheB by phosphorylation.
- cheB activates and inhibits tsr/tar and aer by demethylation.
- aer activates the complex of cheW + cheA.
- tsr/tar activates the complex of cheW + cheA.
- cheY acts indirectly on the complex of fliN + fliM + fliG.
- The complex of fliN + fliM + fliG acts indirectly on the complex of motA + mbhA/motB.
- cheR activates and inhibits tsr/tar and aer by methylation.
- cheZ inhibits cheY by dephosphorylation.
- fliN inhibits cheY by dephosphorylation.
- Maltose activates malE.
- malE activates tar.
- tar activates the complex of cheW + cheA.
- D-Ribose activates rbsB/i02_3699 [rbsB].
- D-Galactose activates mglB.
- Dipeptide activates dppA.
- Serine activates tsr.
- tsr activates the complex of cheW + cheA.
- L-Aspartate activates tar.

[Genes]
- tsr (i02_4947): methyl-accepting chemotaxis protein I [K05874]
- tar (i02_2119): methyl-accepting chemotaxis protein II [K05875]
- aer (i02_3519): aerotaxis receptor [K03776]
- malE (i02_4589): maltose ABC transporter periplasmic protein [K10108]
- i02_3699: putative ribose ABC transporter [K10439]
- rbsB (i02_4270): D-ribose transporter subunit RbsB [K10439]
- mglB (i02_2483): D-galactose-binding periplasmic protein [K10540]
- dppA (i02_4030): periplasmic dipeptide transport protein [K12368]
- cheA (i02_2121): chemotaxis protein CheA [K03407; EC 2.7.13.3]
- cheW (i02_2120): purine-binding chemotaxis protein [K03408]
- cheY (i02_2114): chemotaxis regulatory protein CheY [K03413]
- cheZ (i02_2113): chemotaxis regulator CheZ [K03414]
- cheB (i02_2115): chemotaxis-specific methylesterase [K03412; EC 3.1.1.61, 3.5.1.44]
- cheR (i02_2116): chemotaxis methyltransferase CheR [K00575; EC 2.1.1.80]
- fliG (i02_2170): flagellar motor switch protein G [K02410]
- fliM (i02_2177): flagellar motor switch protein FliM [K02416]
- fliN (i02_2178): flagellar motor switch protein FliN [K02417]
- motA (i02_2123): flagellar motor protein MotA [K02556]
- mbhA (i02_0357): hypothetical protein [K02557]
- motB (i02_2122): flagellar motor protein MotB [K02557]
